434924.5 (emmamglass/PATHGENN): Streptomycin biosynthesis
Organism: Coxiella burnetii CbuK_Q154
5 reactions and 6 genes.
The model file names no subsystems; reactions are grouped by the subsystem or pathway that their identifiers have in BiGG, VMH, KEGG or MetaCyc, so a group may be only a fragment of its pathway.
The model names genes by KEGG entries, such as cbc:CbuK_1661. These are probably homologs, not this organism's own genes.

1. ATP:streptomycin 6-phosphotransferase, EC 2.7.1.72
   Streptomycin + ATP <=> Streptomycin 6-phosphate + ADP + H+  (cytosol)
   Genes: cbc:CbuK_1661

2. Myo-Inositol-1(Or 4)-Monophosphatase, EC 3.1.3.25
   Inositol 3-phosphate + H2O => Phosphate + L-Inositol  (cytosol)
   Genes: cbd:CBUD_1231

3. myo-Inositol:NAD+ 2-oxidoreductase, EC 1.1.1.18
   L-Inositol + NAD <=> 2-Inosose + NADH + H+  (cytosol)
   Genes: gog:C1280_01150 or lmal:LM596_10890

4. Dttp:Alpha-D-Glucose-1-Phosphate Thymidylyltransferase, EC 2.7.7.24
   Glucose-1-phosphate + TTP <=> PPi + dTDPglucose  (cytosol)
   Genes: cbu:CBU_1834

5. dTDP-4-dehydro-6-deoxy-D-glucose 3,5-epimerase, EC 5.1.3.13
   dTDP-4-oxo-6-deoxy-D-glucose <=> dTDP-4-oxo-L-rhamnose  (cytosol)
   Genes: cbc:CbuK_0134